One subsystem of AGORA2 Streptococcus agalactiae FSL S3 268, a genome-scale metabolic model of Streptococcus agalactiae FSL S3 268, version 2.01: 5 reactions and 7 genes.

reaction | equation | compartment | EC | gene rule | PMID
Alanyl Aminopeptidase (Cys-Gly) | L-cysteinylglycine + H2O => L-cysteine + Glycine | cytosol | 3.4.11.1, 3.4.11.2, 3.4.11.23, 3.4.13.-, 3.4.13.18 | (QOR44_RS04050 or SAG0044_RS116060) or SAG0044_RS115635 or SAG0044_RS115225 | -
Gamma-Glutamylcysteine Synthetase | ATP + L-cysteine + L-glutamate => ADP + gamma-L-Glutamyl-L-cysteine + H+ + phosphate | cytosol | 6.3.2.2 | SAG0044_RS116520 | -
Glutathione Synthetase | ATP + gamma-L-Glutamyl-L-cysteine + Glycine => ADP + Reduced glutathione + H+ + phosphate | cytosol | 6.3.2.3 | SAG0044_RS116520 | -
glutathione disulfide reductase | 2 Reduced glutathione + NADP+ <=> Oxidized glutathione + H+ + NADPH | cytosol | 1.8.1.7 | SAG0044_RS117860 | -
trypanothione:hydroperoxide oxidoreductase | N1,N8-Bis(glutathionyl)spermidine + Hydroperoxide <=> H2O + ROH + Trypanothione disulfide | cytosol | - | ahpC | -

Subsystem: Glutathione metabolism